A KEGG organism pathway
Organism: Pseudomonas chlororaphis subsp. aurantiaca (Prokaryotes > Bacteria > other Gammaproteobacteria > Pseudomonas)
The steps and any description are KEGG's general ones. This genome's genes are matched to them by orthology.

Genes:
* secY (JM49_03540): preprotein translocase subunit SecY [K03076]
* JM49_03375: preprotein translocase subunit SecE [K03073]
* secD (JM49_06400): preprotein translocase subunit SecD [K03072]
* JM49_06405: preprotein translocase subunit SecF [K03074]
* JM49_06395: preprotein translocase subunit YajC [K03210]
* JM49_00010: membrane protein insertase [K03217]
* secA (JM49_07335): preprotein translocase subunit SecA [K03070; EC 7.4.2.8]
* JM49_28465: preprotein translocase subunit SecB [K03071]
* JM49_24830: RNA-binding protein [K03106; EC 3.6.5.4]
* JM49_02045: cell division protein FtsY [K03110]
* tatA (JM49_28230): preprotein translocase subunit SecA [K03116]
* tatB (JM49_28235): preprotein translocase [K03117]
* JM49_28240: twin-arginine protein translocation system subunit TatC [K03118]
* JM49_24945: signal peptidase [K03100; EC 3.4.21.89]
* JM49_04700: peptidase A8 [K03101; EC 3.4.23.36]

Name of this pathway: Protein export - Pseudomonas chlororaphis subsp. aurantiaca
KEGG pathway pcp03060
Class: Genetic Information Processing > Folding, sorting and degradation

The protein export is the active transport of proteins from the cytoplasm to the exterior of the cell, or to the periplasmic compartment in Gram-negative bacteria. The sec dependent pathway is the general protein export system that transports newly synthesized proteins into or across the cell membrane. The translocation channel is formed from a conserved trimeric membrane protein complex, called the Sec61/SecY complex. The twin-arginine translocation (Tat) pathway is another protein transport system that transports folded proteins in bacteria, archaea, and chloroplasts. Many Tat systems comprise three functionally different membrane proteins, TatA, TatB, and TatC, but TatA and TatE seem to have overlapping functions, with TatA having by far the more important role.
